One subsystem of Male whole body metabolic reconstruction, Harvey. (Digital-Metabolic-Twin-Centre/gpuGEM), a genome-scale metabolic model of Homo sapiens: 47122 reactions and 439 genes (part 12 of 230).
The model file names no subsystems; reactions are grouped by the subsystem or pathway that their identifiers have in BiGG, VMH, KEGG or MetaCyc, so a group may be only a fragment of its pathway.

reaction | equation | compartment | EC | gene rule | PMID
Pancreas_ATPS4m | Pancreas_adp [mitochondrion] + Pancreas_pi [mitochondrion] + 4 Pancreas_h [compartment i] → Pancreas_h2o [mitochondrion] + 3 Pancreas_h [mitochondrion] + Pancreas_atp [mitochondrion] | several | - | ((ATP5F1D and ATP5F1A and ATP5F1B and ATP5F1C and ATP5F1E) or (ATP5F1A and ATP5F1D and ATP5F1E and ATP5F1B and ATP5F1C) or (ATP5F1D and ATP5F1C and ATP5F1A and ATP5F1E and ATP5F1B) or (ATP5F1A and ATP5F1D and ATP5F1B and ATP5F1C and ATP5F1E) or (ATP5F1D and ATP5F1A and ATP5F1E and ATP5F1B and ATP5F1C) or (ATP5F1D and ATP5F1A and ATP5F1B and ATP5F1C and ATP5F1E) or (ATP5F1D and ATP5F1A and ATP5F1E and ATP5F1B and ATP5F1C) or (ATP5F1D and ATP5F1A and ATP5F1C and ATP5F1B and ATP5F1E) or (ATP5F1A and ATP5F1C and ATP5F1D and ATP5F1B and ATP5F1E) or (ATP5F1D and ATP5F1A and ATP5F1B and ATP5F1C and ATP5F1E) or (ATP5F1D and ATP5F1E and ATP5F1B and ATP5F1C and ATP5F1A) or (ATP5F1D and ATP5F1B and ATP5F1C and ATP5F1A and ATP5F1E) or (ATP5F1D and ATP5F1C and ATP5F1B and ATP5F1A and ATP5F1E) or (ATP5F1C and ATP5F1D and ATP5F1E and ATP5F1B and ATP5F1A) or (ATP5F1D and ATP5F1A and ATP5F1C and ATP5F1E and ATP5F1B) or (ATP5F1D and ATP5F1A and ATP5F1E and ATP5F1B and ATP5F1C) or (ATP5F1D and ATP5F1C and ATP5F1A and ATP5F1B and ATP5F1E) or (ATP5F1D and ATP5F1B and ATP5F1C and ATP5F1A and ATP5F1E) or (ATP5F1C and ATP5F1D and ATP5F1B and ATP5F1A and ATP5F1E) or (ATP5F1D and ATP5F1E and ATP5F1B and ATP5F1C and ATP5F1A) or (ATP5F1C and ATP5F1D and ATP5F1A and ATP5F1B and ATP5F1E) or (ATP5F1D and ATP5F1C and ATP5F1E and ATP5F1B and ATP5F1A) or (ATP5F1A and ATP5F1C and ATP5F1D and ATP5F1E and ATP5F1B) or (ATP5F1C and ATP5F1D and ATP5F1A and ATP5F1E and ATP5F1B)) and ((ATP5MG and NSF and ATP5PD and ATP5MF and ATP5PF and ATP5MC1 and ATP5ME and ATP5PB) or (ATP5MC3 and NSF and ATP5PB and ATP5PD and ATP5ME and ATP5MG and ATP5MF and ATP5PF) or (NSF and ATP5PB and ATP5PD and ATP5ME and ATP5MG and ATP5MC2 and ATP5MF and ATP5PF) or (ATP5MG and NSF and ATP5PD and ATP5PF and ATP5MF and ATP5MC3 and ATP5ME and ATP5PB) or (NSF and ATP5PB and ATP5PD and ATP5MC1 and ATP5ME and ATP5MG and ATP5MF and ATP5PF) or (ATP5MC3 and NSF and ATP5MF and ATP5PB and ATP5PD and ATP5ME and ATP5MG and ATP5PF) or (ATP5MG and NSF and ATP5PD and ATP5MF and ATP5PF and ATP5PB and ATP5MC3 and ATP5ME) or (ATP5MC3 and ATP5MG and NSF and ATP5PD and ATP5PB and ATP5MF and ATP5PF and ATP5ME) or (ATP5MG and NSF and ATP5PD and ATP5PB and ATP5PF and ATP5MF and ATP5MC3 and ATP5ME) or (NSF and ATP5MF and ATP5PD and ATP5PF and ATP5MC1 and ATP5ME and ATP5PB and ATP5MG) or (ATP5MG and ATP5MC2 and NSF and ATP5PD and ATP5PF and ATP5MF and ATP5ME and ATP5PB) or (ATP5MG and NSF and ATP5PD and ATP5MF and ATP5PB and ATP5PF and ATP5MC3 and ATP5ME) or (ATP5MG and NSF and ATP5MC1 and ATP5MF and ATP5PB and ATP5PD and ATP5PF and ATP5ME) or (ATP5MG and NSF and ATP5PD and ATP5MF and ATP5MC3 and ATP5PF and ATP5ME and ATP5PB) or (NSF and ATP5PD and ATP5ME and ATP5PB and ATP5MG and ATP5MF and ATP5PF and ATP5MC3) or (NSF and ATP5MF and ATP5PB and ATP5PD and ATP5MC1 and ATP5ME and ATP5MG and ATP5PF) or (ATP5MG and NSF and ATP5MC1 and ATP5PD and ATP5MF and ATP5PF and ATP5ME and ATP5PB) or (NSF and ATP5PD and ATP5ME and ATP5PB and ATP5MG and ATP5PF and ATP5MC3 and ATP5MF) or (NSF and ATP5MF and ATP5PD and ATP5ME and ATP5PB and ATP5MG and ATP5MC3 and ATP5PF) or (ATP5MG and ATP5MC2 and NSF and ATP5PD and ATP5MF and ATP5PB and ATP5PF and ATP5ME) or (NSF and ATP5PD and ATP5PF and ATP5ME and ATP5PB and ATP5MG and ATP5MC3 and ATP5MF) or (NSF and ATP5PF and ATP5PB and ATP5PD and ATP5ME and ATP5MG and ATP5MC2 and ATP5MF) or (ATP5MG and ATP5MC2 and NSF and ATP5PD and ATP5MF and ATP5PF and ATP5ME and ATP5PB) or (ATP5MC3 and NSF and ATP5PB and ATP5PD and ATP5ME and ATP5MG and ATP5MF and ATP5PF) or (ATP5MG and NSF and ATP5PD and ATP5PB and ATP5PF and ATP5MF and ATP5MC3 and ATP5ME) or (NSF and ATP5MF and ATP5PB and ATP5PD and ATP5ME and ATP5MG and ATP5MC2 and ATP5PF) or (NSF and ATP5PD and ATP5MC1 and ATP5ME and ATP5PB and ATP5MG and ATP5MF and ATP5PF) or (ATP5MC3 and ATP5MG and NSF and ATP5PD and ATP5MF and ATP5PB and ATP5PF and ATP5ME) or (ATP5MG and NSF and ATP5MC1 and ATP5MF and ATP5PD and ATP5PF and ATP5ME and ATP5PB) or (NSF and ATP5PB and ATP5PF and ATP5PD and ATP5MC1 and ATP5ME and ATP5MG and ATP5MF) or (NSF and ATP5MF and ATP5PB and ATP5PD and ATP5ME and ATP5MC3 and ATP5MG and ATP5PF) or (ATP5MG and ATP5MC2 and NSF and ATP5PD and ATP5MF and ATP5PB and ATP5PF and ATP5ME) or (ATP5MG and NSF and ATP5MC1 and ATP5PB and ATP5PD and ATP5MF and ATP5PF and ATP5ME) or (ATP5MG and NSF and ATP5PD and ATP5MC2 and ATP5PB and ATP5PF and ATP5MF and ATP5ME) or (ATP5MG and NSF and ATP5MC1 and ATP5PD and ATP5MF and ATP5PF and ATP5ME and ATP5PB) or (NSF and ATP5PD and ATP5ME and ATP5MC3 and ATP5PB and ATP5MG and ATP5MF and ATP5PF) or (ATP5MC2 and NSF and ATP5MF and ATP5PB and ATP5PD and ATP5ME and ATP5MG and ATP5PF) or (NSF and ATP5MF and ATP5PB and ATP5PD and ATP5ME and ATP5MG and ATP5MC3 and ATP5PF) or (ATP5MC3 and ATP5MG and NSF and ATP5PD and ATP5MF and ATP5PF and ATP5PB and ATP5ME) or (NSF and ATP5PB and ATP5PD and ATP5PF and ATP5ME and ATP5MG and ATP5MC3 and ATP5MF) or (ATP5MG and NSF and ATP5PD and ATP5PF and ATP5PB and ATP5MF and ATP5MC3 and ATP5ME) or (NSF and ATP5PB and ATP5PF and ATP5PD and ATP5ME and ATP5MC3 and ATP5MG and ATP5MF) or (NSF and ATP5PB and ATP5PD and ATP5ME and ATP5MC3 and ATP5MG and ATP5MF and ATP5PF) or (NSF and ATP5PF and ATP5PD and ATP5MC1 and ATP5ME and ATP5PB and ATP5MG and ATP5MF) or (ATP5MG and NSF and ATP5MC1 and ATP5PD and ATP5PB and ATP5PF and ATP5MF and ATP5ME) or (ATP5MG and NSF and ATP5PD and ATP5PB and ATP5PF and ATP5MF and ATP5MC1 and ATP5ME) or (ATP5MC3 and NSF and ATP5PB and ATP5PD and ATP5ME and ATP5MG and ATP5MF and ATP5PF) or (ATP5MG and NSF and ATP5PD and ATP5MF and ATP5PF and ATP5MC1 and ATP5ME and ATP5PB) or (ATP5MG and NSF and ATP5MC1 and ATP5PD and ATP5MF and ATP5PF and ATP5PB and ATP5ME) or (ATP5MG and NSF and ATP5PD and ATP5MF and ATP5PF and ATP5ME and ATP5MC3 and ATP5PB) or (ATP5MG and ATP5MC2 and NSF and ATP5PD and ATP5PB and ATP5PF and ATP5MF and ATP5ME) or (ATP5MG and ATP5MC2 and NSF and ATP5PD and ATP5PF and ATP5MF and ATP5PB and ATP5ME) or (ATP5MG and NSF and ATP5MC1 and ATP5PF and ATP5PB and ATP5PD and ATP5MF and ATP5ME) or (ATP5MG and NSF and ATP5MC1 and ATP5PD and ATP5PB and ATP5PF and ATP5MF and ATP5ME) or (ATP5MG and NSF and ATP5PD and ATP5MF and ATP5MC2 and ATP5PB and ATP5PF and ATP5ME) or (NSF and ATP5PB and ATP5PD and ATP5ME and ATP5MG and ATP5MF and ATP5PF and ATP5MC3) or (ATP5MG and NSF and ATP5MC1 and ATP5MF and ATP5PB and ATP5PD and ATP5PF and ATP5ME) or (ATP5MG and NSF and ATP5PD and ATP5PB and ATP5PF and ATP5MF and ATP5ME and ATP5MC3) or (ATP5MG and NSF and ATP5PD and ATP5MF and ATP5PF and ATP5PB and ATP5MC1 and ATP5ME) or (NSF and ATP5PB and ATP5PD and ATP5PF and ATP5ME and ATP5MG and ATP5MC2 and ATP5MF) or (ATP5MC3 and NSF and ATP5PB and ATP5PD and ATP5ME and ATP5MG and ATP5PF and ATP5MF) or (NSF and ATP5PD and ATP5ME and ATP5PB and ATP5MG and ATP5MC2 and ATP5MF and ATP5PF) or (ATP5MG and ATP5MC2 and NSF and ATP5PD and ATP5MF and ATP5PB and ATP5PF and ATP5ME) or (ATP5MC2 and NSF and ATP5MF and ATP5PD and ATP5ME and ATP5PB and ATP5MG and ATP5PF) or (ATP5MG and NSF and ATP5PD and ATP5MF and ATP5MC2 and ATP5PB and ATP5PF and ATP5ME) or (ATP5MG and NSF and ATP5PD and ATP5PB and ATP5MF and ATP5PF and ATP5MC1 and ATP5ME) or (ATP5MC3 and ATP5MG and NSF and ATP5PD and ATP5PB and ATP5MF and ATP5PF and ATP5ME) or (NSF and ATP5PF and ATP5PB and ATP5PD and ATP5ME and ATP5MG and ATP5MF and ATP5MC3) or (ATP5MC3 and NSF and ATP5PD and ATP5ME and ATP5PB and ATP5MG and ATP5MF and ATP5PF) or (ATP5MC2 and NSF and ATP5PB and ATP5PD and ATP5ME and ATP5MG and ATP5PF and ATP5MF) or (ATP5MG and NSF and ATP5PD and ATP5MF and ATP5PB and ATP5PF and ATP5MC1 and ATP5ME) or (NSF and ATP5PD and ATP5MC1 and ATP5ME and ATP5PB and ATP5MG and ATP5PF and ATP5MF) or (ATP5MC3 and NSF and ATP5MF and ATP5PB and ATP5PD and ATP5ME and ATP5MG and ATP5PF) or (ATP5MC2 and NSF and ATP5PB and ATP5PD and ATP5ME and ATP5MG and ATP5MF and ATP5PF) or (NSF and ATP5PB and ATP5PD and ATP5ME and ATP5MG and ATP5MF and ATP5PF and ATP5MC3) or (ATP5MG and NSF and ATP5PD and ATP5MF and ATP5PB and ATP5PF and ATP5ME and ATP5MC3) or (ATP5MC3 and NSF and ATP5PF and ATP5PD and ATP5ME and ATP5PB and ATP5MG and ATP5MF) or (ATP5MG and NSF and ATP5PD and ATP5PB and ATP5MF and ATP5PF and ATP5MC1 and ATP5ME) or (ATP5MG and NSF and ATP5PD and ATP5PF and ATP5MF and ATP5MC2 and ATP5PB and ATP5ME) or (ATP5MG and NSF and ATP5MC1 and ATP5PD and ATP5MF and ATP5PF and ATP5ME and ATP5PB) or (NSF and ATP5PB and ATP5PD and ATP5ME and ATP5MG and ATP5MC2 and ATP5MF and ATP5PF) or (NSF and ATP5MF and ATP5PF and ATP5PB and ATP5PD and ATP5MC1 and ATP5ME and ATP5MG) or (NSF and ATP5PF and ATP5PD and ATP5ME and ATP5PB and ATP5MG and ATP5MF and ATP5MC3) or (ATP5MC3 and NSF and ATP5MF and ATP5PB and ATP5PD and ATP5ME and ATP5MG and ATP5PF) or (ATP5MG and ATP5MC2 and NSF and ATP5PD and ATP5PF and ATP5MF and ATP5ME and ATP5PB) or (NSF and ATP5MF and ATP5PD and ATP5ME and ATP5PB and ATP5MG and ATP5PF and ATP5MC3) or (ATP5MG and NSF and ATP5PD and ATP5MF and ATP5PB and ATP5PF and ATP5MC3 and ATP5ME) or (ATP5MG and NSF and ATP5PD and ATP5MF and ATP5PB and ATP5PF and ATP5MC1 and ATP5ME) or (ATP5MG and ATP5MC2 and NSF and ATP5PD and ATP5PB and ATP5MF and ATP5PF and ATP5ME) or (ATP5MC3 and ATP5MG and NSF and ATP5PD and ATP5MF and ATP5PB and ATP5PF and ATP5ME) or (ATP5MG and NSF and ATP5PD and ATP5PF and ATP5MF and ATP5ME and ATP5MC3 and ATP5PB) or (ATP5MC2 and NSF and ATP5PD and ATP5PF and ATP5ME and ATP5PB and ATP5MG and ATP5MF) or (ATP5MC2 and NSF and ATP5MF and ATP5PB and ATP5PF and ATP5PD and ATP5ME and ATP5MG) or (ATP5MC3 and NSF and ATP5PD and ATP5ME and ATP5PB and ATP5MG and ATP5PF and ATP5MF) or (NSF and ATP5PF and ATP5PB and ATP5PD and ATP5ME and ATP5MC3 and ATP5MG and ATP5MF) or (NSF and ATP5PF and ATP5PD and ATP5ME and ATP5MC3 and ATP5PB and ATP5MG and ATP5MF) or (ATP5MG and NSF and ATP5PD and ATP5MF and ATP5MC3 and ATP5PF and ATP5ME and ATP5PB) or (ATP5MG and NSF and ATP5MC1 and ATP5PF and ATP5PD and ATP5MF and ATP5ME and ATP5PB) or (ATP5MG and NSF and ATP5PD and ATP5PB and ATP5MF and ATP5MC1 and ATP5PF and ATP5ME) or (ATP5MG and NSF and ATP5PD and ATP5PF and ATP5MF and ATP5ME and ATP5MC3 and ATP5PB) or (ATP5MC3 and ATP5MG and NSF and ATP5PD and ATP5MF and ATP5PB and ATP5PF and ATP5ME) or (ATP5MG and NSF and ATP5MC1 and ATP5PB and ATP5PD and ATP5MF and ATP5PF and ATP5ME) or (ATP5MG and NSF and ATP5PD and ATP5MF and ATP5PB and ATP5MC1 and ATP5PF and ATP5ME) or (NSF and ATP5MF and ATP5PD and ATP5ME and ATP5PB and ATP5MG and ATP5PF and ATP5MC3) or (NSF and ATP5PB and ATP5PD and ATP5ME and ATP5MG and ATP5MC3 and ATP5MF and ATP5PF) or (ATP5MG and ATP5MC2 and NSF and ATP5PD and ATP5MF and ATP5PF and ATP5ME and ATP5PB) or (ATP5MG and NSF and ATP5PD and ATP5PB and ATP5PF and ATP5MF and ATP5ME and ATP5MC3) or (ATP5MC3 and NSF and ATP5MF and ATP5PF and ATP5PD and ATP5ME and ATP5PB and ATP5MG) or (NSF and ATP5PB and ATP5PF and ATP5PD and ATP5ME and ATP5MG and ATP5MC3 and ATP5MF) or (ATP5MG and NSF and ATP5PD and ATP5MF and ATP5PF and ATP5MC3 and ATP5ME and ATP5PB) or (ATP5MC3 and ATP5MG and NSF and ATP5PD and ATP5PB and ATP5MF and ATP5PF and ATP5ME) or (ATP5MG and NSF and ATP5MC1 and ATP5PD and ATP5PF and ATP5MF and ATP5ME and ATP5PB) or (NSF and ATP5MF and ATP5PB and ATP5PD and ATP5ME and ATP5MG and ATP5MC3 and ATP5PF) or (ATP5MG and NSF and ATP5PD and ATP5PB and ATP5MF and ATP5MC3 and ATP5PF and ATP5ME) or (ATP5MG and NSF and ATP5PD and ATP5MF and ATP5PF and ATP5MC3 and ATP5ME and ATP5PB) or (ATP5MG and NSF and ATP5MC1 and ATP5PF and ATP5MF and ATP5PD and ATP5ME and ATP5PB) or (ATP5MC2 and NSF and ATP5PB and ATP5PD and ATP5ME and ATP5MG and ATP5MF and ATP5PF) or (ATP5MG and ATP5MC2 and NSF and ATP5PD and ATP5MF and ATP5PB and ATP5PF and ATP5ME) or (NSF and ATP5PB and ATP5PD and ATP5ME and ATP5MG and ATP5MC2 and ATP5MF and ATP5PF) or (NSF and ATP5PB and ATP5PD and ATP5ME and ATP5MC3 and ATP5MG and ATP5PF and ATP5MF) or (ATP5MG and NSF and ATP5PD and ATP5MF and ATP5PF and ATP5MC1 and ATP5ME and ATP5PB) or (ATP5MG and NSF and ATP5PD and ATP5MF and ATP5PF and ATP5ME and ATP5MC3 and ATP5PB) or (ATP5MG and NSF and ATP5PD and ATP5MF and ATP5MC2 and ATP5PB and ATP5PF and ATP5ME) or (NSF and ATP5PB and ATP5PD and ATP5ME and ATP5MC3 and ATP5MG and ATP5MF and ATP5PF) or (ATP5MG and NSF and ATP5PD and ATP5PB and ATP5PF and ATP5MF and ATP5ME and ATP5MC3) or (ATP5MG and NSF and ATP5MC1 and ATP5PD and ATP5MF and ATP5PB and ATP5PF and ATP5ME) or (ATP5MG and NSF and ATP5PD and ATP5MF and ATP5PF and ATP5ME and ATP5MC3 and ATP5PB) or (ATP5MG and NSF and ATP5PD and ATP5MF and ATP5PB and ATP5MC2 and ATP5PF and ATP5ME) or (NSF and ATP5PD and ATP5MC1 and ATP5ME and ATP5PB and ATP5MG and ATP5MF and ATP5PF) or (ATP5MG and ATP5MC2 and NSF and ATP5PD and ATP5PB and ATP5MF and ATP5PF and ATP5ME) or (ATP5MC3 and NSF and ATP5PB and ATP5PD and ATP5PF and ATP5ME and ATP5MG and ATP5MF) or (NSF and ATP5MF and ATP5PB and ATP5PD and ATP5ME and ATP5MC3 and ATP5MG and ATP5PF) or (NSF and ATP5PD and ATP5MC1 and ATP5ME and ATP5PB and ATP5MG and ATP5MF and ATP5PF) or (NSF and ATP5MF and ATP5PB and ATP5PD and ATP5MC1 and ATP5ME and ATP5MG and ATP5PF) or (ATP5MG and NSF and ATP5MC1 and ATP5PD and ATP5MF and ATP5PB and ATP5PF and ATP5ME) or (ATP5MG and NSF and ATP5MC1 and ATP5PD and ATP5PB and ATP5PF and ATP5MF and ATP5ME) or (ATP5MC3 and NSF and ATP5MF and ATP5PF and ATP5PB and ATP5PD and ATP5ME and ATP5MG) or (ATP5MG and NSF and ATP5PD and ATP5MF and ATP5PF and ATP5ME and ATP5MC3 and ATP5PB) or (ATP5MG and NSF and ATP5MC1 and ATP5PD and ATP5PB and ATP5MF and ATP5PF and ATP5ME) or (ATP5MG and NSF and ATP5PD and ATP5PB and ATP5MF and ATP5PF and ATP5MC1 and ATP5ME) or (ATP5MC3 and ATP5MG and NSF and ATP5PD and ATP5MF and ATP5PB and ATP5PF and ATP5ME) or (ATP5MG and NSF and ATP5PD and ATP5PB and ATP5MF and ATP5PF and ATP5ME and ATP5MC3) or (NSF and ATP5PB and ATP5PF and ATP5PD and ATP5ME and ATP5MG and ATP5MC2 and ATP5MF) or (ATP5MC3 and NSF and ATP5PB and ATP5PD and ATP5PF and ATP5ME and ATP5MG and ATP5MF) or (ATP5MC2 and NSF and ATP5MF and ATP5PF and ATP5PB and ATP5PD and ATP5ME and ATP5MG) or (ATP5MG and ATP5MC2 and NSF and ATP5PD and ATP5PF and ATP5MF and ATP5ME and ATP5PB) or (NSF and ATP5MF and ATP5PB and ATP5PD and ATP5ME and ATP5MC3 and ATP5MG and ATP5PF) or (ATP5MG and NSF and ATP5PD and ATP5PB and ATP5MF and ATP5PF and ATP5MC1 and ATP5ME) or (ATP5MC2 and NSF and ATP5PB and ATP5PD and ATP5ME and ATP5MG and ATP5PF and ATP5MF) or (ATP5MG and NSF and ATP5PD and ATP5MF and ATP5PB and ATP5PF and ATP5MC1 and ATP5ME) or (ATP5MG and NSF and ATP5MC1 and ATP5PD and ATP5MF and ATP5PB and ATP5PF and ATP5ME) or (ATP5MG and NSF and ATP5PD and ATP5MF and ATP5MC2 and ATP5PF and ATP5ME and ATP5PB) or (ATP5MC3 and NSF and ATP5PB and ATP5PD and ATP5ME and ATP5MG and ATP5PF and ATP5MF) or (ATP5MG and NSF and ATP5PD and ATP5MF and ATP5MC2 and ATP5PF and ATP5ME and ATP5PB) or (NSF and ATP5PB and ATP5PD and ATP5MC1 and ATP5ME and ATP5MG and ATP5MF and ATP5PF) or (ATP5MG and NSF and ATP5PD and ATP5MF and ATP5PB and ATP5PF and ATP5ME and ATP5MC3) or (ATP5MG and NSF and ATP5PD and ATP5MF and ATP5MC2 and ATP5PB and ATP5PF and ATP5ME) or (NSF and ATP5PD and ATP5PF and ATP5ME and ATP5PB and ATP5MG and ATP5MC2 and ATP5MF) or (ATP5MG and ATP5MC2 and NSF and ATP5PD and ATP5PB and ATP5PF and ATP5MF and ATP5ME) or (ATP5MG and NSF and ATP5PD and ATP5PB and ATP5PF and ATP5MF and ATP5ME and ATP5MC3) or (ATP5MG and NSF and ATP5PD and ATP5MF and ATP5MC3 and ATP5PF and ATP5ME and ATP5PB) or (ATP5MG and ATP5MC2 and NSF and ATP5PD and ATP5PF and ATP5PB and ATP5MF and ATP5ME) or (NSF and ATP5PB and ATP5PD and ATP5ME and ATP5MG and ATP5PF and ATP5MC3 and ATP5MF) or (ATP5MG and NSF and ATP5PD and ATP5PF and ATP5MF and ATP5PB and ATP5ME and ATP5MC3) or (NSF and ATP5PD and ATP5ME and ATP5PB and ATP5MG and ATP5MC3 and ATP5MF and ATP5PF) or (NSF and ATP5PD and ATP5MC1 and ATP5ME and ATP5PB and ATP5MG and ATP5PF and ATP5MF) or (ATP5MG and NSF and ATP5PD and ATP5PB and ATP5PF and ATP5MF and ATP5ME and ATP5MC3) or (ATP5MG and NSF and ATP5PD and ATP5PB and ATP5MC2 and ATP5PF and ATP5MF and ATP5ME) or (ATP5MC3 and NSF and ATP5PD and ATP5ME and ATP5PB and ATP5MG and ATP5MF and ATP5PF) or (ATP5MG and NSF and ATP5MC1 and ATP5PB and ATP5PD and ATP5PF and ATP5MF and ATP5ME) or (ATP5MC2 and NSF and ATP5PF and ATP5PB and ATP5PD and ATP5ME and ATP5MG and ATP5MF) or (ATP5MG and NSF and ATP5PD and ATP5PF and ATP5MF and ATP5MC3 and ATP5ME and ATP5PB) or (NSF and ATP5PB and ATP5PD and ATP5MC1 and ATP5ME and ATP5MG and ATP5PF and ATP5MF) or (ATP5MC3 and NSF and ATP5MF and ATP5PB and ATP5PF and ATP5PD and ATP5ME and ATP5MG) or (ATP5MG and NSF and ATP5PD and ATP5PB and ATP5PF and ATP5MF and ATP5MC3 and ATP5ME) or (ATP5MG and NSF and ATP5MC1 and ATP5PD and ATP5MF and ATP5PF and ATP5ME and ATP5PB) or (NSF and ATP5MF and ATP5PB and ATP5PD and ATP5ME and ATP5MG and ATP5MC2 and ATP5PF) or (ATP5MG and NSF and ATP5PD and ATP5PB and ATP5MF and ATP5MC2 and ATP5PF and ATP5ME) or (ATP5MG and NSF and ATP5PD and ATP5MF and ATP5PB and ATP5PF and ATP5MC1 and ATP5ME) or (ATP5MG and ATP5MC2 and NSF and ATP5PD and ATP5MF and ATP5PF and ATP5ME and ATP5PB) or (ATP5MG and NSF and ATP5MC1 and ATP5MF and ATP5PD and ATP5PF and ATP5ME and ATP5PB) or (NSF and ATP5PF and ATP5PD and ATP5ME and ATP5PB and ATP5MG and ATP5MC2 and ATP5MF)or (ATP5MG and NSF and ATP5PD and ATP5MF and ATP5MC2 and ATP5PB and ATP5PF and ATP5ME) or (ATP5MC3 and ATP5MG and NSF and ATP5PD and ATP5PB and ATP5PF and ATP5MF and ATP5ME) or (ATP5MG and NSF and ATP5MC1 and ATP5PB and ATP5PF and ATP5PD and ATP5MF and ATP5ME) or (ATP5MG and NSF and ATP5PD and ATP5MF and ATP5MC1 and ATP5PF and ATP5ME and ATP5PB) or (ATP5MC3 and ATP5MG and NSF and ATP5PD and ATP5MF and ATP5PF and ATP5ME and ATP5PB) or (NSF and ATP5PB and ATP5PD and ATP5ME and ATP5MG and ATP5MC2 and ATP5MF and ATP5PF) or (ATP5MC3 and ATP5MG and NSF and ATP5PD and ATP5PF and ATP5MF and ATP5ME and ATP5PB) or (ATP5MG and NSF and ATP5PD and ATP5MF and ATP5MC3 and ATP5PF and ATP5ME and ATP5PB) or (ATP5MG and NSF and ATP5PD and ATP5PB and ATP5MF and ATP5MC3 and ATP5PF and ATP5ME) or (ATP5MG and NSF and ATP5PD and ATP5PF and ATP5MF and ATP5ME and ATP5MC3 and ATP5PB) or (ATP5MG and NSF and ATP5PD and ATP5MF and ATP5PB and ATP5PF and ATP5ME and ATP5MC3) or (NSF and ATP5PB and ATP5PD and ATP5ME and ATP5MG and ATP5MF and ATP5PF and ATP5MC3) or (NSF and ATP5MF and ATP5PB and ATP5PD and ATP5PF and ATP5ME and ATP5MG and ATP5MC2) or (ATP5MG and NSF and ATP5MC1 and ATP5PD and ATP5MF and ATP5PF and ATP5ME and ATP5PB) or (NSF and ATP5PB and ATP5PD and ATP5PF and ATP5MC1 and ATP5ME and ATP5MG and ATP5MF) or (ATP5MG and NSF and ATP5MC1 and ATP5PD and ATP5PB and ATP5MF and ATP5PF and ATP5ME) or (ATP5MG and NSF and ATP5PD and ATP5MF and ATP5PF and ATP5MC2 and ATP5ME and ATP5PB) or (ATP5MG and NSF and ATP5MC1 and ATP5PD and ATP5PB and ATP5MF and ATP5PF and ATP5ME) or (NSF and ATP5PB and ATP5PD and ATP5PF and ATP5ME and ATP5MC3 and ATP5MG and ATP5MF) or (NSF and ATP5PD and ATP5ME and ATP5MC3 and ATP5PB and ATP5MG and ATP5MF and ATP5PF) or (ATP5MG and NSF and ATP5MC1 and ATP5PD and ATP5MF and ATP5PF and ATP5ME and ATP5PB) or (NSF and ATP5PB and ATP5PF and ATP5PD and ATP5ME and ATP5MG and ATP5MF and ATP5MC3) or (ATP5MG and NSF and ATP5PD and ATP5MC2 and ATP5PB and ATP5MF and ATP5PF and ATP5ME) or (NSF and ATP5PD and ATP5ME and ATP5MC3 and ATP5PB and ATP5MG and ATP5PF and ATP5MF) or (ATP5MG and NSF and ATP5PD and ATP5MF and ATP5PB and ATP5MC3 and ATP5PF and ATP5ME) or (ATP5MC3 and ATP5MG and NSF and ATP5PD and ATP5MF and ATP5PB and ATP5PF and ATP5ME) or (ATP5MG and NSF and ATP5PD and ATP5PB and ATP5MF and ATP5MC3 and ATP5PF and ATP5ME) or (ATP5MC2 and NSF and ATP5MF and ATP5PD and ATP5PF and ATP5ME and ATP5PB and ATP5MG) or (ATP5MG and NSF and ATP5PD and ATP5MF and ATP5PB and ATP5MC3 and ATP5PF and ATP5ME) or (NSF and ATP5PB and ATP5PD and ATP5ME and ATP5MC3 and ATP5MG and ATP5MF and ATP5PF) or (ATP5MC3 and ATP5MG and NSF and ATP5PD and ATP5MF and ATP5PB and ATP5PF and ATP5ME) or (ATP5MG and NSF and ATP5PD and ATP5MF and ATP5PF and ATP5MC1 and ATP5ME and ATP5PB) or (ATP5MG and NSF and ATP5PD and ATP5MF and ATP5PB and ATP5PF and ATP5MC1 and ATP5ME)or (NSF and ATP5PB and ATP5PD and ATP5MC1 and ATP5ME and ATP5MG and ATP5PF and ATP5MF) or (ATP5MG and NSF and ATP5PD and ATP5MF and ATP5PB and ATP5PF and ATP5MC1 and ATP5ME) or (ATP5MG and ATP5MC2 and NSF and ATP5PD and ATP5MF and ATP5PF and ATP5ME and ATP5PB) or (ATP5MG and NSF and ATP5PD and ATP5MF and ATP5MC3 and ATP5PF and ATP5ME and ATP5PB) or (ATP5MG and NSF and ATP5PD and ATP5MF and ATP5PB and ATP5MC2 and ATP5PF and ATP5ME) or (ATP5MG and NSF and ATP5PD and ATP5MF and ATP5MC2 and ATP5PF and ATP5ME and ATP5PB) or (ATP5MG and NSF and ATP5PD and ATP5PB and ATP5PF and ATP5MF and ATP5MC3 and ATP5ME) or (ATP5MG and ATP5MC2 and NSF and ATP5PD and ATP5PB and ATP5PF and ATP5MF and ATP5ME) or (ATP5MC3 and ATP5MG and NSF and ATP5PD and ATP5MF and ATP5PB and ATP5PF and ATP5ME) or (ATP5MC3 and NSF and ATP5PF and ATP5PB and ATP5PD and ATP5ME and ATP5MG and ATP5MF) or (NSF and ATP5PD and ATP5ME and ATP5MC3 and ATP5PB and ATP5MG and ATP5MF and ATP5PF) or (ATP5MC2 and NSF and ATP5PB and ATP5PF and ATP5PD and ATP5ME and ATP5MG and ATP5MF)or (ATP5MG and NSF and ATP5MC1 and ATP5MF and ATP5PD and ATP5PF and ATP5ME and ATP5PB) or (ATP5MC3 and NSF and ATP5MF and ATP5PB and ATP5PD and ATP5ME and ATP5MG and ATP5PF) or (NSF and ATP5MF and ATP5PB and ATP5PD and ATP5ME and ATP5MG and ATP5MC2 and ATP5PF) or (ATP5MG and NSF and ATP5MC1 and ATP5MF and ATP5PB and ATP5PD and ATP5PF and ATP5ME) or (ATP5MG and NSF and ATP5MC1 and ATP5MF and ATP5PB and ATP5PD and ATP5PF and ATP5ME) or (ATP5MG and NSF and ATP5MC1 and ATP5PD and ATP5MF and ATP5PB and ATP5PF and ATP5ME) or (ATP5MC3 and NSF and ATP5MF and ATP5PD and ATP5ME and ATP5PB and ATP5MG and ATP5PF) or (ATP5MC2 and NSF and ATP5PB and ATP5PF and ATP5PD and ATP5ME and ATP5MG and ATP5MF) or (ATP5MC3 and NSF and ATP5PB and ATP5PD and ATP5ME and ATP5MG and ATP5MF and ATP5PF) or (NSF and ATP5PD and ATP5MC1 and ATP5ME and ATP5PB and ATP5MG and ATP5MF and ATP5PF) or (ATP5MG and NSF and ATP5MC1 and ATP5PB and ATP5PD and ATP5MF and ATP5PF and ATP5ME) or (NSF and ATP5PB and ATP5PD and ATP5ME and ATP5MG and ATP5MC2 and ATP5PF and ATP5MF) or (NSF and ATP5PD and ATP5ME and ATP5MC3 and ATP5PB and ATP5MG and ATP5PF and ATP5MF) or (ATP5MC2 and NSF and ATP5PB and ATP5PD and ATP5ME and ATP5MG and ATP5MF and ATP5PF) or (NSF and ATP5MF and ATP5PF and ATP5PB and ATP5PD and ATP5ME and ATP5MG and ATP5MC2) or (NSF and ATP5PB and ATP5PD and ATP5MC1 and ATP5ME and ATP5MG and ATP5MF and ATP5PF) or (NSF and ATP5PB and ATP5PD and ATP5ME and ATP5MG and ATP5MF and ATP5PF and ATP5MC3) or (NSF and ATP5PF and ATP5PD and ATP5MC1 and ATP5ME and ATP5PB and ATP5MG and ATP5MF) or (ATP5MG and NSF and ATP5MC1 and ATP5PD and ATP5PF and ATP5MF and ATP5ME and ATP5PB) or (ATP5MG and NSF and ATP5PD and ATP5MF and ATP5PB and ATP5MC3 and ATP5PF and ATP5ME) or (ATP5MG and NSF and ATP5MC1 and ATP5PD and ATP5PF and ATP5PB and ATP5MF and ATP5ME) or (ATP5MG and NSF and ATP5PD and ATP5MF and ATP5PB and ATP5MC2 and ATP5PF and ATP5ME) or (ATP5MC2 and NSF and ATP5PB and ATP5PD and ATP5PF and ATP5ME and ATP5MG and ATP5MF) or (ATP5MG and NSF and ATP5MC1 and ATP5MF and ATP5PD and ATP5PF and ATP5ME and ATP5PB) or (ATP5MC3 and ATP5MG and NSF and ATP5PD and ATP5PB and ATP5PF and ATP5MF and ATP5ME) or (ATP5MG and NSF and ATP5PD and ATP5PB and ATP5PF and ATP5MF and ATP5MC1 and ATP5ME) or (ATP5MC3 and ATP5MG and NSF and ATP5PD and ATP5PB and ATP5MF and ATP5PF and ATP5ME) or (ATP5MC2 and NSF and ATP5PD and ATP5ME and ATP5PB and ATP5MG and ATP5MF and ATP5PF) or (ATP5MG and NSF and ATP5PD and ATP5PF and ATP5MF and ATP5MC1 and ATP5ME and ATP5PB) or (NSF and ATP5PD and ATP5ME and ATP5PB and ATP5MG and ATP5MF and ATP5PF and ATP5MC3) or (ATP5MG and NSF and ATP5PD and ATP5MF and ATP5PF and ATP5ME and ATP5MC3 and ATP5PB) or (ATP5MG and ATP5MC2 and NSF and ATP5PD and ATP5MF and ATP5PB and ATP5PF and ATP5ME) or (ATP5MC3 and ATP5MG and NSF and ATP5PD and ATP5MF and ATP5PF and ATP5ME and ATP5PB) or (NSF and ATP5PB and ATP5PD and ATP5PF and ATP5MC1 and ATP5ME and ATP5MG and ATP5MF) or (ATP5MG and NSF and ATP5PD and ATP5PB and ATP5MF and ATP5PF and ATP5MC3 and ATP5ME) or (ATP5MG and NSF and ATP5MC1 and ATP5PD and ATP5PB and ATP5MF and ATP5PF and ATP5ME) or (ATP5MG and ATP5MC2 and NSF and ATP5PD and ATP5MF and ATP5PB and ATP5PF and ATP5ME) or (ATP5MG and NSF and ATP5PD and ATP5MF and ATP5PB and ATP5MC2 and ATP5PF and ATP5ME) or (NSF and ATP5MF and ATP5PB and ATP5PF and ATP5PD and ATP5MC1 and ATP5ME and ATP5MG) or (ATP5MG and NSF and ATP5MC1 and ATP5PB and ATP5PD and ATP5PF and ATP5MF and ATP5ME) or (ATP5MG and NSF and ATP5PD and ATP5PB and ATP5MF and ATP5PF and ATP5ME and ATP5MC3) or (ATP5MC3 and ATP5MG and NSF and ATP5PD and ATP5PB and ATP5MF and ATP5PF and ATP5ME) or (ATP5MG and NSF and ATP5PD and ATP5MC2 and ATP5PF and ATP5MF and ATP5ME and ATP5PB) or (ATP5MG and NSF and ATP5MC1 and ATP5MF and ATP5PB and ATP5PD and ATP5PF and ATP5ME) or (ATP5MG and NSF and ATP5MC1 and ATP5MF and ATP5PB and ATP5PD and ATP5PF and ATP5ME) or (ATP5MG and NSF and ATP5PD and ATP5MF and ATP5MC2 and ATP5PF and ATP5ME and ATP5PB) or (ATP5MG and NSF and ATP5PD and ATP5MF and ATP5PB and ATP5PF and ATP5ME and ATP5MC3) or (ATP5MC3 and ATP5MG and NSF and ATP5PD and ATP5MF and ATP5PF and ATP5ME and ATP5PB) or (ATP5MC2 and NSF and ATP5PB and ATP5PD and ATP5ME and ATP5MG and ATP5PF and ATP5MF) or (NSF and ATP5MF and ATP5PB and ATP5PD and ATP5PF and ATP5MC1 and ATP5ME and ATP5MG) or (NSF and ATP5MF and ATP5PD and ATP5PF and ATP5ME and ATP5PB and ATP5MG and ATP5MC3) or (ATP5MG and NSF and ATP5PD and ATP5MF and ATP5PB and ATP5PF and ATP5ME and ATP5MC3) or (ATP5MG and NSF and ATP5PD and ATP5PB and ATP5MF and ATP5MC2 and ATP5PF and ATP5ME) or (ATP5MG and NSF and ATP5PD and ATP5MF and ATP5PF and ATP5MC1 and ATP5ME and ATP5PB) or (ATP5MG and NSF and ATP5PD and ATP5MF and ATP5PB and ATP5MC3 and ATP5PF and ATP5ME) or (ATP5MC3 and ATP5MG and NSF and ATP5PD and ATP5PF and ATP5MF and ATP5ME and ATP5PB) or (ATP5MC3 and ATP5MG and NSF and ATP5PD and ATP5MF and ATP5PB and ATP5PF and ATP5ME) or (ATP5MG and ATP5MC2 and NSF and ATP5PD and ATP5MF and ATP5PF and ATP5ME and ATP5PB) or (ATP5MC3 and NSF and ATP5PB and ATP5PD and ATP5PF and ATP5ME and ATP5MG and ATP5MF) or (ATP5MC3 and NSF and ATP5PB and ATP5PD and ATP5ME and ATP5MG and ATP5MF and ATP5PF) or (NSF and ATP5MF and ATP5PB and ATP5PD and ATP5ME and ATP5MG and ATP5MC2 and ATP5PF) or (NSF and ATP5PB and ATP5PD and ATP5PF and ATP5ME and ATP5MC3 and ATP5MG and ATP5MF) or (ATP5MG and NSF and ATP5PD and ATP5MF and ATP5PB and ATP5PF and ATP5ME and ATP5MC3) or (ATP5MG and ATP5MC2 and NSF and ATP5PD and ATP5MF and ATP5PF and ATP5ME and ATP5PB) or (ATP5MG and NSF and ATP5PD and ATP5PB and ATP5MF and ATP5PF and ATP5ME and ATP5MC3) or (NSF and ATP5MF and ATP5PB and ATP5PD and ATP5PF and ATP5MC1 and ATP5ME and ATP5MG) or (ATP5MC2 and NSF and ATP5PB and ATP5PD and ATP5PF and ATP5ME and ATP5MG and ATP5MF) or (ATP5MG and NSF and ATP5PD and ATP5MC2 and ATP5PF and ATP5MF and ATP5ME and ATP5PB) or (ATP5MG and NSF and ATP5MC1 and ATP5PD and ATP5PB and ATP5MF and ATP5PF and ATP5ME) or (ATP5MG and ATP5MC2 and NSF and ATP5PD and ATP5PB and ATP5MF and ATP5PF and ATP5ME) or (NSF and ATP5MF and ATP5PB and ATP5PD and ATP5ME and ATP5MG and ATP5MC2 and ATP5PF) or (ATP5MC3 and NSF and ATP5PF and ATP5PD and ATP5ME and ATP5PB and ATP5MG and ATP5MF) or (ATP5MG and NSF and ATP5MC1 and ATP5PB and ATP5PD and ATP5PF and ATP5MF and ATP5ME) or (ATP5MG and NSF and ATP5MC1 and ATP5PD and ATP5MF and ATP5PB and ATP5PF and ATP5ME) or (ATP5MG and NSF and ATP5MC1 and ATP5PB and ATP5MF and ATP5PD and ATP5PF and ATP5ME) or (ATP5MG and NSF and ATP5PD and ATP5PB and ATP5PF and ATP5MF and ATP5MC1 and ATP5ME) or (ATP5MG and NSF and ATP5PD and ATP5MF and ATP5PB and ATP5PF and ATP5ME and ATP5MC3) or (ATP5MC2 and NSF and ATP5MF and ATP5PB and ATP5PD and ATP5PF and ATP5ME and ATP5MG) or (NSF and ATP5PF and ATP5PD and ATP5ME and ATP5PB and ATP5MG and ATP5MC2 and ATP5MF) or (ATP5MG and NSF and ATP5MC1 and ATP5MF and ATP5PD and ATP5PF and ATP5ME and ATP5PB) or (ATP5MG and NSF and ATP5PD and ATP5PB and ATP5MC2 and ATP5MF and ATP5PF and ATP5ME) or (ATP5MC3 and ATP5MG and NSF and ATP5PD and ATP5MF and ATP5PB and ATP5PF and ATP5ME) or (NSF and ATP5PD and ATP5ME and ATP5PB and ATP5MG and ATP5MF and ATP5MC3 and ATP5PF) or (ATP5MG and ATP5MC2 and NSF and ATP5PD and ATP5MF and ATP5PF and ATP5ME and ATP5PB) or (ATP5MC2 and NSF and ATP5PB and ATP5PD and ATP5ME and ATP5MG and ATP5MF and ATP5PF) or (NSF and ATP5MF and ATP5PB and ATP5PD and ATP5PF and ATP5ME and ATP5MG and ATP5MC3) or (ATP5MG and NSF and ATP5PD and ATP5PB and ATP5MF and ATP5MC3 and ATP5PF and ATP5ME) or (ATP5MC2 and NSF and ATP5PB and ATP5PD and ATP5ME and ATP5MG and ATP5MF and ATP5PF) or (NSF and ATP5PF and ATP5PD and ATP5ME and ATP5MC3 and ATP5PB and ATP5MG and ATP5MF) or (ATP5MC2 and NSF and ATP5MF and ATP5PF and ATP5PD and ATP5ME and ATP5PB and ATP5MG) or (NSF and ATP5PB and ATP5PD and ATP5ME and ATP5MG and ATP5MC2 and ATP5PF and ATP5MF) or (ATP5MG and NSF and ATP5MC1 and ATP5PD and ATP5PF and ATP5MF and ATP5ME and ATP5PB) or (ATP5MC2 and NSF and ATP5PD and ATP5ME and ATP5PB and ATP5MG and ATP5MF and ATP5PF) or (NSF and ATP5PB and ATP5PD and ATP5PF and ATP5ME and ATP5MG and ATP5MC3 and ATP5MF) or (NSF and ATP5MF and ATP5PB and ATP5PF and ATP5PD and ATP5ME and ATP5MG and ATP5MC2) or (NSF and ATP5MF and ATP5PD and ATP5PF and ATP5ME and ATP5PB and ATP5MG and ATP5MC2) or (NSF and ATP5PD and ATP5PF and ATP5MC1 and ATP5ME and ATP5PB and ATP5MG and ATP5MF) or (ATP5MC3 and ATP5MG and NSF and ATP5PD and ATP5MF and ATP5PB and ATP5PF and ATP5ME) or (ATP5MG and NSF and ATP5MC1 and ATP5PD and

Subsystem: Transport